Cysteine and methionine metabolism in Lacticaseibacillus casei LOCK919
Subsystem of Lactobacillus casei LOCK919 (Tjmoutinho/Lactobacillus), a genome-scale metabolic model of Lacticaseibacillus casei LOCK919. It holds 10 reactions and 12 genes.
The model file names no subsystems; reactions are grouped by the subsystem or pathway that their identifiers have in BiGG, VMH, KEGG or MetaCyc, so a group may be only a fragment of its pathway.

reaction | equation | compartment | EC | gene rule | PMID
rxn01021_c: Methylthioadenosine methylthioribohydrolase | H2O + 5-Methylthioadenosine <-> Adenine + 5-Methylthio-D-ribose | cytosol | 3.2.2.16, 3.2.2.9 | 1318635_._3_._peg_._1426 and 1318635_._3_._peg_._1426 | -
rxn00143_c: S-Adenosyl-L-homocysteine homocysteinylribohydrolase | H2O + S-Adenosyl-homocysteine <-> Adenine + S-Ribosylhomocysteine | cytosol | 3.2.2.9 | 1318635_._3_._peg_._1426 and 1318635_._3_._peg_._1426 | -
rxn02228_c: 3-Mercaptolactate:NAD+ oxidoreductase | NAD + 3-Mercaptolactate <-> NADH + H+ + Mercaptopyruvate | cytosol | 1.1.1.27 | 1318635_._3_._peg_._1449 or 1318635_._3_._peg_._2697 or 1318635_._3_._peg_._2757 or 1318635_._3_._peg_._723 | -
rxn00141_c: S-Adenosyl-L-homocysteine hydrolase | H2O + S-Adenosyl-homocysteine <-> Homocysteine + Adenosine | cytosol | 3.3.1.1 | 1318635_._3_._peg_._2939 | -
rxn03052_c: 5-Methyltetrahydropteroyltri-L-glutamate:L-homocysteine S-methyltransferase | Homocysteine + 5-Methyltetrahydropteroyltri-L-glutamate <-> L-Methionine + Tetrahydropteroyltri-L-glutamate | cytosol | 2.1.1.14 | 1318635_._3_._peg_._708 | -
rxn00126_c: ATP:L-methionine S-adenosyltransferase | H2O + ATP + L-Methionine -> Phosphate + PPi + S-Adenosyl-L-methionine + H+ | cytosol | 2.5.1.6 | 1318635_._3_._peg_._943 | -
rxn00693_c: 5-Methyltetrahydrofolate:L-homocysteine S-methyltransferase | Homocysteine + 5-Methyltetrahydrofolate -> L-Methionine + Tetrahydrofolate | cytosol | 2.1.1.13 | - | -
rxn01304_c: Succinyl-CoA:L-homoserine O-succinyltransferase | Succinyl-CoA + L-Homoserine -> CoA + O-Succinyl-L-homoserine | cytosol | 2.3.1.46 | 1318635_._3_._peg_._569 | -
rxn00649_c: O3-acetyl-L-serine:hydrogen-sulfide 2-amino-2-carboxyethyltransferase | H2S + O-Acetyl-L-serine -> Acetate + L-Cysteine | cytosol | 2.5.1.47, 2.5.1.65 | 1318635_._3_._peg_._570 | -
rxn00566_c: L-Cysteine hydrogen-sulfide-lyase (deaminating; pyruvate-forming) | H2O + L-Cysteine -> NH3 + Pyruvate + H+ + H2S | cytosol | 4.1.99.1, 4.4.1.1, 4.4.1.28 | 1318635_._3_._peg_._686 or 1318635_._3_._peg_._1002 | -